Path2Models BMID000000142020: Reactions with no subsystem (part 2 of 4)
Organism: Taylorella equigenitalis (strain MCE9)
525 reactions and 285 genes.

128. MNXR37790_i
   a 3-oxo-petroslinoyl-[acp] + CO(2) + holo-[acyl-carrier protein] <-> a Δ4-hexadecenoyl-[acp] + a malonyl-[acp]  (intracellular)

129. MNXR36778_i, EC 2.3.1.179
   a 3-oxo-cis-vaccenoyl-[acp] + CO(2) + holo-[acyl-carrier protein] <-> a palmitoleoyl-[acp] + a malonyl-[acp]  (intracellular)

130. MNXR37888_i, EC 3.1.2.14
   H2O + a palmitoleoyl-[acp] <-> H(+) + holo-[acyl-carrier protein] + palmitoleate  (intracellular)

131. MNXR37890_i, EC 3.1.2.14
   H(+) + cis-vaccenate + holo-[acyl-carrier protein] <-> a cis-vaccenoyl-[acp] + H2O  (intracellular)

132. MNXR23894_i
   H(+) + a cis-vaccen-2-enoyl-[acp] + NADPH <-> a cis-vaccenoyl-[acp] + NADP(+)  (intracellular)

133. MNXR24132_i, EC 1.3.1.10
   H(+) + a trans-Δ3-cis-Δ5-dodecenoyl-[acp] + NADPH <-> a cis-Δ5-dodecenoyl-[acp] + NADP(+)  (intracellular)

134. MNXR37315_i, EC 2.3.1.41
   a 3-oxo-cis-Δ7-tetradecenoyl-[acp] + CO(2) + holo-[acyl-carrier protein] <-> a cis-Δ5-dodecenoyl-[acp] + a malonyl-[acp]  (intracellular)
   Genes: MetaCyc_GHXS_1097_MONOMER or MetaCyc_GHXS_1101_MONOMER

135. MNXR62388_i, EC 2.3.1.180
   a 3-oxo-glutaryl-[acp] methyl ester + CoA + CO(2) <-> a malonyl-[acp] + malonyl-CoA methyl ester  (intracellular)

136. MNXR37884_i, EC 2.3.1.41
   CO(2) + a 3-oxo-myristoyl-[acp] + holo-[acyl-carrier protein] <-> a dodecanoyl-[acp] + a malonyl-[acp]  (intracellular)
   Genes: MetaCyc_GHXS_1097_MONOMER or MetaCyc_GHXS_1101_MONOMER

137. MNXR37881_i, EC 2.3.1.41
   CO(2) + a 3-oxo-octanoyl-[acp] + holo-[acyl-carrier protein] <-> a malonyl-[acp] + a hexanoyl-[acp]  (intracellular)
   Genes: MetaCyc_GHXS_1097_MONOMER or MetaCyc_GHXS_1101_MONOMER

138. MNXR24531_i, EC 2.3.1.41
   CoA + CO(2) + a 3-oxo-behenoyl-[acp] <-> icosanoyl-CoA(4-) + a malonyl-[acp]  (intracellular)
   Genes: MetaCyc_GHXS_1097_MONOMER or MetaCyc_GHXS_1101_MONOMER

139. MNXR37882_i, EC 2.3.1.41
   CO(2) + a 3-oxo-decanoyl-[acp] + holo-[acyl-carrier protein] <-> an octanoyl-[acp] + a malonyl-[acp]  (intracellular)
   Genes: MetaCyc_GHXS_1097_MONOMER or MetaCyc_GHXS_1101_MONOMER

140. MNXR23950_i, EC 1.3.1.9
   H(+) + NADH(2-) + a trans oct-2-enoyl-[acp] <-> an octanoyl-[acp] + NAD(+)  (intracellular)
   Genes: MetaCyc_GHXS_916_MONOMER

141. MNXR63794_i, EC 2.3.1.41
   H(+) + an octanoyl-[acp] + malonyl-CoA <-> CoA + CO(2) + a 3-oxo-decanoyl-[acp]  (intracellular)
   Genes: MetaCyc_GHXS_1097_MONOMER or MetaCyc_GHXS_1101_MONOMER

142. MNXR23871_i, EC 1.1.1.100
   H(+) + NADPH + a 3-oxo-decanoyl-[acp] <-> NADP(+) + an (R)-3-hydroxydecanoyl-[acp]  (intracellular)

143. MNXR20342_i, EC 4.2.1.59
   H2O + a trans-Δ2-decenoyl-[acp] <-> an (R)-3-hydroxydecanoyl-[acp]  (intracellular)

144. MNXR21508_i, EC 1.3.1.10
   H(+) + an enoylglutaryl-[acp] methyl ester + NADPH <-> a glutaryl-[acp] methyl ester + NADP(+)  (intracellular)

145. MNXR37413_i, EC 2.3.1.41
   a 3-oxo-pimelyl-[acp] methyl ester + CO(2) + holo-[acyl-carrier protein] <-> a glutaryl-[acp] methyl ester + a malonyl-[acp]  (intracellular)
   Genes: MetaCyc_GHXS_1097_MONOMER or MetaCyc_GHXS_1101_MONOMER

146. MNXR37883_i, EC 2.3.1.41
   CO(2) + a 3-oxo-dodecanoyl-[acp] + holo-[acyl-carrier protein] <-> a decanoyl-[acp] + a malonyl-[acp]  (intracellular)
   Genes: MetaCyc_GHXS_1097_MONOMER or MetaCyc_GHXS_1101_MONOMER

147. MNXR23951_i, EC 1.3.1.9
   H(+) + NADH(2-) + a trans-Δ2-decenoyl-[acp] <-> a decanoyl-[acp] + NAD(+)  (intracellular)
   Genes: MetaCyc_GHXS_916_MONOMER

148. MNXR63795_i, EC 2.3.1.41
   H(+) + a decanoyl-[acp] + malonyl-CoA <-> CoA + CO(2) + a 3-oxo-dodecanoyl-[acp]  (intracellular)
   Genes: MetaCyc_GHXS_1097_MONOMER or MetaCyc_GHXS_1101_MONOMER

149. MNXR23874_i, EC 1.1.1.100
   H(+) + NADPH + a 3-oxo-dodecanoyl-[acp] <-> a (R)-3-hydroxydodecanoyl-[acp] + NADP(+)  (intracellular)

150. MNXR23875_i, EC 4.2.1.59
   H2O + a trans dodec-2-enoyl-[acp] <-> a (R)-3-hydroxydodecanoyl-[acp]  (intracellular)

151. 2-mercaptoethanesulfonate,acetoacetate:NADP+ oxidoreductase (decarboxylating), EC 1.8.1.5
   acetoacetate + coenzyme M + NADP(+) <-> CO(2) + 2-oxopropyl-CoM(1-) + NADPH  (intracellular)
   Genes: MetaCyc_GHXS_868_MONOMER

152. 2-(2-(R)-Hydroxypropylthio)ethanesulfonate dehydrogenase, EC 1.1.1.268
   H(+) + NADH(2-) + 2-oxopropyl-CoM(1-) <-> (R)-2-hydroxypropyl-CoM(1-) + NAD(+)  (intracellular)
   Genes: MetaCyc_GHXS_1099_MONOMER

153. (R)-2-hydroxypropyl-CoM:2-mercaptoethanesulfonate lyase (epoxyalkane-ring-forming), EC 4.4.1.23
   (R)-1,2-epoxypropane + coenzyme M <-> (R)-2-hydroxypropyl-CoM(1-)  (intracellular)
   Genes: MetaCyc_GHXS_936_MONOMER

154. MNXR23948_i, EC 1.3.1.9
   H(+) + NADH(2-) + a crotonyl-[acp] <-> a butyryl-[acp] + NAD(+)  (intracellular)
   Genes: MetaCyc_GHXS_916_MONOMER

155. MNXR63792_i, EC 2.3.1.41
   H(+) + a butyryl-[acp] + malonyl-CoA <-> CoA + CO(2) + a 3-oxo-hexanoyl-[acp]  (intracellular)
   Genes: MetaCyc_GHXS_1097_MONOMER or MetaCyc_GHXS_1101_MONOMER

156. MNXR37880_i, EC 2.3.1.41
   CO(2) + a 3-oxo-hexanoyl-[acp] + holo-[acyl-carrier protein] <-> a butyryl-[acp] + a malonyl-[acp]  (intracellular)
   Genes: MetaCyc_GHXS_1097_MONOMER or MetaCyc_GHXS_1101_MONOMER

157. MNXR64018_i, EC 2.3.1.41
   a cis-delta19-C38:1-[acp] + a malonyl-[acp] <-> a cis-delta21-3-oxo-C40:1-[acp] + CO(2) + holo-[acyl-carrier protein]  (intracellular)
   Genes: MetaCyc_GHXS_1097_MONOMER or MetaCyc_GHXS_1101_MONOMER

158. MNXR64043_i, EC 1.1.1.100
   H(+) + a cis-delta21-3-oxo-C40:1-[acp] + NADPH <-> a cis-delta21-3-hydroxyC40:1-[acp] + NADP(+)  (intracellular)

159. MNXR20967_i, EC 1.3.1.10
   H(+) + a trans-Δ3-cis-Δ7-tetradecenoyl-[acp] + NADPH <-> a cis-Δ7-tetradecenoyl-[acp] + NADP(+)  (intracellular)

160. MNXR37316_i, EC 2.3.1.41
   a 3-oxo-cis-Δ9-hexadecenoyl-[acp] + CO(2) + holo-[acyl-carrier protein] <-> a cis-Δ7-tetradecenoyl-[acp] + a malonyl-[acp]  (intracellular)
   Genes: MetaCyc_GHXS_1097_MONOMER or MetaCyc_GHXS_1101_MONOMER

161. RXN3O-1803
   a palmitoyl-[acp] + a malonyl-[acp] <-> a 3-oxo-stearoyl-[acp] + CO(2) + holo-[acyl-carrier protein]  (intracellular)
   Genes: MetaCyc_GHXS_1097_MONOMER or MetaCyc_GHXS_1101_MONOMER

162. MNXR63788_i, EC 2.3.1.41
   H(+) + a palmitoyl-[acp] + malonyl-CoA <-> a 3-oxo-stearoyl-[acp] + CoA + CO(2)  (intracellular)
   Genes: MetaCyc_GHXS_1097_MONOMER or MetaCyc_GHXS_1101_MONOMER

163. MNXR23932_i, EC 1.1.1.100
   H(+) + a 3-oxo-stearoyl-[acp] + NADPH <-> a (R)-3-hydroxystearoyl-[acp] + NADP(+)  (intracellular)
   Genes: MetaCyc_GHXS_1099_MONOMER

164. MNXR23933_i, EC 4.2.1.59
   a trans-octadec-2-enoyl-[acp] + H2O <-> a (R)-3-hydroxystearoyl-[acp]  (intracellular)

165. MNXR20971_i, EC 1.3.1.10
   H(+) + a trans-Δ3-cis-Δ9-hexadecenoyl-[acp] + NADPH <-> NADP(+) + a palmitoleoyl-[acp]  (intracellular)

166. MNXR37224_i, EC 2.3.1.-
   (KDO)2-(palmitoleoyl)-lipid IVA + holo-[acyl-carrier protein] <-> a palmitoleoyl-[acp] + (KDO)2-lipid IVA  (intracellular)

167. MNXR24189_i
   H(+) + heptosyl-Kdo2-lipid IVA + ADP <-> (KDO)2-lipid IVA + ADP-L-glycero-beta-D-manno-heptose  (intracellular)
   Genes: MetaCyc_GHXS_678_MONOMER

168. MNXR37953_i, EC 2.4.-.-
   2 H(+) + ADP-L-glycero-beta-D-manno-heptose + Kdo2-lipid A(6-) <-> ADP + heptosyl-Kdo2-lipid A  (intracellular)
   Genes: MetaCyc_GHXS_678_MONOMER

169. MNXR37951_i, EC 2.-.-.-
   H(+) + ADP + (heptosyl)2-Kdo2-lipid A <-> ADP-L-glycero-beta-D-manno-heptose + heptosyl-Kdo2-lipid A  (intracellular)

170. MNXR37961_i, EC 2.4.-.-
   H(+) + ADP + lipid A-core <-> ADP-L-glycero-beta-D-manno-heptose + galactosyl-(glucosyl)3-(heptosyl)3-Kdo2-lipid A-bisphosphate  (intracellular)

171. MNXR63881_i, EC 2.4.1.58
   H(+) + UDP + galactosyl-(glucosyl)3-(heptosyl)3-Kdo2-lipid A-bisphosphate <-> UDP-D-glucose(2-) + galactosyl-(glucosyl)2-(heptosyl)3-Kdo2-lipid A-bisphosphate  (intracellular)

172. MNXR63880_i, EC 2.4.1.73
   H(+) + UDP + galactosyl-(glucosyl)2-(heptosyl)3-Kdo2-lipid A-bisphosphate <-> UDP-D-glucose(2-) + galactosyl-glucosyl-(heptosyl)3-Kdo2-lipid A-bisphosphate  (intracellular)

173. MNXR63879_i, EC 2.4.1.44
   H(+) + UDP + galactosyl-glucosyl-(heptosyl)3-Kdo2-lipid A-bisphosphate <-> UDP-alpha-D-galactose + glucosyl-(heptosyl)3-Kdo2-lipid A-bisphosphate  (intracellular)

174. MNXR37957_i, EC 2.7.1.-
   H(+) + ADP + glucosyl-(heptosyl)3-Kdo2-lipid A-bisphosphate <-> ATP + glucosyl-(heptosyl)3-Kdo2-lipid A-phosphate  (intracellular)

175. MNXR37956_i, EC 2.4.-.-
   H(+) + ADP + glucosyl-(heptosyl)3-Kdo2-lipid A-phosphate <-> ADP-L-glycero-beta-D-manno-heptose + glucosyl-(heptosyl)2-Kdo2-lipid A-phosphate  (intracellular)

176. MNXR37955_i, EC 2.7.1.-
   H(+) + ADP + glucosyl-(heptosyl)2-Kdo2-lipid A-phosphate <-> ATP + glucosyl-(heptosyl)2-Kdo2-lipid A  (intracellular)

177. MNXR63878_i, EC 2.4.1.-
   H(+) + UDP + glucosyl-(heptosyl)2-Kdo2-lipid A <-> UDP-D-glucose(2-) + (heptosyl)2-Kdo2-lipid A  (intracellular)

178. protein-dithiol:NADP+ oxidoreductase, EC 1.8.1.8
   H(+) + [protein]-disulfide + NADPH <-> [protein]-dithiol + NADP(+)  (intracellular)
   Genes: MetaCyc_GHXS_520_MONOMER

179. NADPH2:quinone oxidoreductase, EC 1.6.5.5
   a quinone + NADPH <-> NADP(+) + semiquinone  (intracellular)
   Genes: MetaCyc_GHXS_1035_MONOMER

180. MNXR5632_i, EC 1.1.1.-, 1.1.1.42
   H(+) + oxalatosuccinate(3-) + NADPH <-> D-threo-isocitrate(3-) + NADP(+)  (intracellular)
   Genes: MetaCyc_GHXS_1024_MONOMER

181. MNXR3074_i, EC 4.1.3.1
   D-threo-isocitrate(3-) <-> succinate(2-) + glyoxylate  (intracellular)

182. MNXR62931_i, EC 1.4.3.19
   H(+) + 2-iminoacetate + H2O <-> NH4(+) + glyoxylate  (intracellular)

183. N-ethylglycine:oxygen oxidoreductase (deaminating), EC 1.4.3.19
   H2O + N-ethylglycine zwitterion + dioxygen <-> hydrogen peroxide + glyoxylate + ethylamine  (intracellular)
   Genes: MetaCyc_GHXS_284_MONOMER

184. sarcosine:oxygen oxidoreductase (deaminating), EC 1.4.3.19
   H2O + sarcosine + dioxygen <-> hydrogen peroxide + methylammonium + glyoxylate  (intracellular)
   Genes: MetaCyc_GHXS_284_MONOMER

185. R07641, EC 6.3.4.16, 6.3.5.5
   2 H(+) + carbamoyl phosphate(2-) + 2 ADP + phosphate <-> NH4(+) + 2 ATP + bicarbonate  (intracellular)
   Genes: MetaCyc_GHXS_239_MONOMER or MetaCyc_GHXS_240_MONOMER

186. MNXR61852_i, EC 6.4.1.2
   H(+) + ADP + phosphate + malonyl-CoA <-> acetyl-CoA(4-) + ATP + bicarbonate  (intracellular)
   Genes: MetaCyc_GHXS_409_MONOMER or MetaCyc_GHXS_1087_MONOMER or MetaCyc_GHXS_1199_MONOMER

187. MNXR20175_i, EC 6.3.4.14
   H(+) + a carboxylated-biotinylated [BCCP dimer] + ADP + phosphate <-> ATP + bicarbonate + a biotinylated [BCCP dimer]  (intracellular)
   Genes: MetaCyc_GHXS_408_MONOMER

188. MNXR6776_i, EC 4.1.1.31
   oxaloacetate + phosphate <-> bicarbonate + phosphoenolpyruvate  (intracellular)

189. MNXR61613_i, EC 2.7.3.9
   pyruvate + 3'-phospho-L-histidine <-> a [protein]-L-histidine + phosphoenolpyruvate  (intracellular)
   Genes: MetaCyc_GHXS_99_MONOMER

190. MNXR19579_i, EC 2.7.13.3
   H(+) + a protein N-phospho-L-histidine + ADP <-> ATP + a [protein]-L-histidine  (intracellular)
   Genes: MetaCyc_GHXS_462_MONOMER or MetaCyc_GHXS_859_MONOMER

191. MNXR63875_i, EC 6.4.1.2
   a biotinylated [BCCP dimer] + malonyl-CoA <-> a carboxylated-biotinylated [BCCP dimer] + acetyl-CoA(4-)  (intracellular)
   Genes: MetaCyc_GHXS_1087_MONOMER or MetaCyc_GHXS_1199_MONOMER

192. TDPFUCACTRANS-RXN.c, EC 2.3.1.-, 2.3.1.210
   H(+) + CoA + dTDP-4-acetamido-4,6-dideoxy-D-galactose <-> dTDP-4-amino-4,6-dideoxy-D-galactose + acetyl-CoA(4-)  (intracellular)

193. dTDP-4-amino-4,6-dideoxy-D-galactose:2-oxoglutarate aminotransferase, EC 2.6.1.-, 2.6.1.59
   dTDP-4-amino-4,6-dideoxy-D-galactose + 2-oxoglutarate <-> dTDP-4-dehydro-6-deoxy-alpha-D-glucose + L-glutamate  (intracellular)
   Genes: MetaCyc_GHXS_1018_MONOMER

194. MNXR62712_i, EC 2.6.1.-
   H(+) + 2-oxoglutarate + an aminated amine donor <-> L-glutamate + a deaminated amine donor  (intracellular)

195. MNXR61606_i, EC 2.6.1.57
   2-oxoglutarate + aromatic amino acid <-> L-glutamate + an aromatic oxo-acid  (intracellular)
   Genes: MetaCyc_GHXS_1463_MONOMER

196. MNXR61995_i, EC 2.3.1.16
   CoA + 3-oxo-fatty acyl-CoA(4-) <-> acetyl-CoA(4-) + a 2,3,4-saturated fatty acyl CoA  (intracellular)

197. MNXR61857_i, EC 1.3.8.-
   an oxidized electron-transfer flavoprotein + a 2,3,4-saturated fatty acyl CoA <-> a reduced electron-transfer flavoprotein + a trans-2-enoyl-CoA  (intracellular)
   Genes: MetaCyc_GHXS_592_MONOMER

198. MNXR63112_i, EC 1.3.8.7
   an oxidized electron-transfer flavoprotein + decanoyl-CoA <-> a reduced electron-transfer flavoprotein + trans-dec-2-enoyl-CoA  (intracellular)
   Genes: MetaCyc_GHXS_592_MONOMER

199. MNXR62459_i, EC 1.3.8.7
   an oxidized electron-transfer flavoprotein + a medium-chain 2,3,4-saturated fatty acyl CoA <-> a reduced electron-transfer flavoprotein + a medium-chain trans-2,3-dehydroacyl-CoA  (intracellular)
   Genes: MetaCyc_GHXS_592_MONOMER

200. MNXR61470_i, EC 1.5.5.1
   a reduced electron-transfer flavoprotein + L-glutamine residue <-> an ubiquinol + an oxidized electron-transfer flavoprotein  (intracellular)
   Genes: MetaCyc_GHXS_1118_MONOMER

201. MNXR63948_i, EC 1.3.5.2, 1.3.99.11
   (S)-dihydroorotate + L-glutamine residue <-> an ubiquinol + orotate  (intracellular)
   Genes: MetaCyc_GHXS_271_MONOMER

202. MNXR61449_i, EC 1.10.2.2
   2 a reduced c-type cytochrome + L-glutamine residue <-> an ubiquinol + 2 ferricytochrome c  (intracellular)
   Genes: MetaCyc_GHXS_478_MONOMER or MetaCyc_GHXS_479_MONOMER or MetaCyc_GHXS_480_MONOMER

203. MNXR21696_i, EC 2.1.1.64
   H(+) + an ubiquinol + S-adenosyl-L-homocysteine <-> S-adenosyl-L-methionine + a demethylated ubiquinol  (intracellular)
   Genes: MetaCyc_GHXS_1156_MONOMER

204. MNXR24277_i
   S-adenosyl-L-homocysteine + a methylated ribosomal protein L11 <-> S-adenosyl-L-methionine + a non-methylated ribosomal protein L11  (intracellular)
   Genes: MetaCyc_GHXS_407_MONOMER

205. R02961, EC 2.1.1.72
   H(+) + DNA-6-Methyl-Amino-Purines + S-adenosyl-L-homocysteine <-> DNA-Adenines + S-adenosyl-L-methionine  (intracellular)
   Genes: MetaCyc_GHXS_820_MONOMER

206. MNXR23725_i, EC 2.1.1.64
   H(+) + S-adenosyl-L-homocysteine + ubiquinol-10 <-> S-adenosyl-L-methionine + 3-demethylubiquinol-10  (intracellular)
   Genes: MetaCyc_GHXS_1156_MONOMER

207. MNXR19361_i, EC 2.1.1.77
   H(+) + S-adenosyl-L-homocysteine + a protein L-β-isoaspartate α-methyl ester <-> S-adenosyl-L-methionine + a [protein]-L-β-isoaspartate  (intracellular)
   Genes: MetaCyc_GHXS_865_MONOMER or MetaCyc_GHXS_1553_MONOMER

208. MNXR1632_i, EC 2.1.1.64
   H(+) + S-adenosyl-L-homocysteine + ubiquinol-8 <-> S-adenosyl-L-methionine + 3-demethylubiquinol-8  (intracellular)
   Genes: MetaCyc_GHXS_1156_MONOMER

209. MNXR23718_i, EC 2.1.1.64
   H(+) + ubiquinol-7 + S-adenosyl-L-homocysteine <-> S-adenosyl-L-methionine + 3-demethylubiquinol-7  (intracellular)

210. MNXR35271_i, EC 2.1.1.64
   H(+) + S-adenosyl-L-homocysteine + ubiquinol-9 <-> S-adenosyl-L-methionine + 3-demethylubiquinol-9  (intracellular)

211. MNXR13760_i, EC 2.1.1.64
   H(+) + S-adenosyl-L-homocysteine + ubiquinol-6 <-> S-adenosyl-L-methionine + 3-demethylubiquinol-6  (intracellular)
   Genes: MetaCyc_GHXS_1156_MONOMER

212. MNXR61481_i, EC 2.1.1.113
   H(+) + S-adenosyl-L-homocysteine + a DNA-N4-methylcytosine <-> DNA-Cytosines + S-adenosyl-L-methionine  (intracellular)
   Genes: MetaCyc_GHXS_596_MONOMER

213. S-adenosyl-L-methionine:tRNA 5-methylaminomethyl-2-thiouridine methyltransferase, EC 2.1.1.61
   H(+) + S-adenosyl-L-homocysteine + tRNA containing 5-methylaminomethyl-2-thiouridylate <-> S-adenosyl-L-methionine + a tRNA containing 5-aminomethyl-2-thiouridine  (intracellular)
   Genes: MetaCyc_GHXS_1140_MONOMER

214. MNXR62389_i, EC 2.1.1.197
   S-adenosyl-L-homocysteine + malonyl-CoA methyl ester <-> S-adenosyl-L-methionine + malonyl-CoA  (intracellular)

215. MNXR63796_i, EC 2.3.1.41
   H(+) + a dodecanoyl-[acp] + malonyl-CoA <-> CoA + CO(2) + a 3-oxo-myristoyl-[acp]  (intracellular)
   Genes: MetaCyc_GHXS_1097_MONOMER or MetaCyc_GHXS_1101_MONOMER

216. MNXR23878_i, EC 1.1.1.100
   H(+) + NADPH + a 3-oxo-myristoyl-[acp] <-> NADP(+) + an (3R)-3-hydroxymyristoyl-[acp]  (intracellular)

217. MNXR23879_i, EC 4.2.1.59
   H2O + a trans tetradec-2-enoyl-[acp] <-> an (3R)-3-hydroxymyristoyl-[acp]  (intracellular)
   Genes: MetaCyc_GHXS_1411_MONOMER

218. MNXR38093_i, EC 2.3.1.191
   H(+) + UDP-2,3-bis(3-hydroxytetradecanoyl)-D-glucosamine(2-) + holo-[acyl-carrier protein] <-> UDP-3-O-[(3R)-3-hydroxytetradecanoyl]-D-glucosamine(1-) + an (3R)-3-hydroxymyristoyl-[acp]  (intracellular)
   Genes: MetaCyc_GHXS_1410_MONOMER

219. MNXR3069_i, EC 1.1.1.42
   D-threo-isocitrate(3-) + NADP(+) <-> CO(2) + 2-oxoglutarate + NADPH  (intracellular)
   Genes: MetaCyc_GHXS_1024_MONOMER

220. MNXR64033_i, EC 2.3.1.41
   a cis-delta7-C26:1-[acp] + a malonyl-[acp] <-> a cis-delta9-3-oxo-C28:1-[acp] + CO(2) + holo-[acyl-carrier protein]  (intracellular)
   Genes: MetaCyc_GHXS_1097_MONOMER or MetaCyc_GHXS_1101_MONOMER

221. MNXR64035_i, EC 1.1.1.100
   H(+) + a cis-delta9-3-oxo-C28:1-[acp] + NADPH <-> a cis-delta9-3-hydroxyC28:1-[acp] + NADP(+)  (intracellular)

222. MNXR62989_i, EC 1.1.1.100
   H(+) + NADPH + 3-oxo-docosapentaenoyl-CoA <-> NADP(+) + 3-hydroxy-docosapentaenoyl-CoA  (intracellular)
   Genes: MetaCyc_GHXS_1099_MONOMER

223. MNXR23861_i, EC 1.1.1.100
   H(+) + NADPH + an acetoacetyl-[acp] <-> NADP(+) + a (R)-3-hydroxybutanoyl-[acp]  (intracellular)
   Genes: MetaCyc_GHXS_1099_MONOMER

224. MNXR20006_i, EC 4.2.1.59
   H2O + a crotonyl-[acp] <-> a (R)-3-hydroxybutanoyl-[acp]  (intracellular)

225. MNXR62733_i, EC 1.1.1.100
   H(+) + NADPH + 3-oxo-eicosatrienoyl-CoA <-> NADP(+) + 3-hydroxy-eicosatrienoyl-CoA  (intracellular)
   Genes: MetaCyc_GHXS_1099_MONOMER

226. MNXR64086_i, EC 1.1.1.100
   H(+) + a cis-delta17-3-oxo-C36:1-[acp] + NADPH <-> a cis-delta17-3-hydroxyC36:1-[acp] + NADP(+)  (intracellular)
   Genes: MetaCyc_GHXS_1099_MONOMER

227. MNXR23864_i, EC 1.1.1.100
   H(+) + NADPH + a 3-oxo-hexanoyl-[acp] <-> an (R)-3-hydroxyhexanoyl-[acp] + NADP(+)  (intracellular)
   Genes: MetaCyc_GHXS_1099_MONOMER

228. MNXR23865_i, EC 4.2.1.59
   H2O + a trans hex-2-enoyl-[acp] <-> an (R)-3-hydroxyhexanoyl-[acp]  (intracellular)

229. MNXR20969_i, EC 1.1.1.100
   H(+) + a 3-oxo-cis-Δ9-hexadecenoyl-[acp] + NADPH <-> a 3R-hydroxy cis Δ9-hexadecenoyl-[acp] + NADP(+)  (intracellular)
   Genes: MetaCyc_GHXS_1099_MONOMER

230. MNXR20970_i, EC 4.2.1.59
   a 3R-hydroxy cis Δ9-hexadecenoyl-[acp] <-> a trans-Δ3-cis-Δ9-hexadecenoyl-[acp] + H2O  (intracellular)

231. RXN-14050
   1-pyrroline-3-hydroxy-5-carboxylate + NADP(+) + 2 H2O <-> NADPH + H(+) + 4-hydroxy-L-glutamate: C5H8NO5  (intracellular)
   Genes: MetaCyc_GHXS_994_MONOMER

232. MNXR62742_i, EC 1.1.1.100
   H(+) + NADPH + a 3-oxo-docosapentaenoyl [acp] <-> NADP(+) + 3R-hydroxy-docosapentaenoyl [acp]  (intracellular)
   Genes: MetaCyc_GHXS_1099_MONOMER

233. MNXR64056_i, EC 1.1.1.100
   H(+) + a cis,cis-delta7,25-3-oxo-C44:2-[acp] + NADPH <-> a cis,cis-delta7,25-3-hydroxyC44:2-[acp] + NADP(+)  (intracellular)
   Genes: MetaCyc_GHXS_1099_MONOMER

234. MNXR64080_i, EC 1.1.1.100
   H(+) + a cis-delta5-3-oxo-C24:1-[acp] + NADPH <-> a cis-delta5-3-hydroxyC24:1-[acp] + NADP(+)  (intracellular)
   Genes: MetaCyc_GHXS_1099_MONOMER

235. MNXR64017_i, EC 1.1.1.100
   H(+) + a cis,cis-delta15,33-3-oxo-C52:2-[acp] + NADPH <-> a cis,cis-delta15,33-3-hydroxy C52:2-[acp] + NADP(+)  (intracellular)
   Genes: MetaCyc_GHXS_1099_MONOMER

236. MNXR64024_i, EC 1.1.1.100
   H(+) + a cis,cis-delta5,23-3-oxo-C42:2-[acp] + NADPH <-> a cis,cis-delta5,23-3-hydroxyC42:2-[acp] + NADP(+)  (intracellular)
   Genes: MetaCyc_GHXS_1099_MONOMER

237. MNXR24442_i, EC 1.1.1.100
   NADPH + a 3-oxo-behenoyl-[acp] <-> NADP(+) + a (R)-3-hydroxybehenoyl-[acp]  (intracellular)
   Genes: MetaCyc_GHXS_1099_MONOMER

238. MNXR19616_i, EC 1.1.1.100
   H(+) + NADPH + a 3-oxoacyl-[acp] <-> NADP(+) + a (3R)-3-hydroxyacyl-[acyl-carrier protein]  (intracellular)
   Genes: MetaCyc_GHXS_1099_MONOMER

239. MNXR19611_i, EC 4.2.1.59
   H2O + a trans-2-enoyl-[acyl-carrier protein] <-> a (3R)-3-hydroxyacyl-[acyl-carrier protein]  (intracellular)

240. MNXR37828_i, EC 1.14.13.-
   3 H(+) + NADP(+) + divinyl protochlorophyllide a <-> NADPH + 131-oxo-magnesium-protoporphyrin IX 13-monomethyl ester  (intracellular)

241. MNXR37827_i, EC 1.14.13.-
   3 H(+) + NADP(+) + 131-oxo-magnesium-protoporphyrin IX 13-monomethyl ester <-> NADPH + 131-hydroxy-magnesium-protoporphyrin IX 13-monomethyl ester  (intracellular)

242. MNXR52397_i, EC 1.14.13.-
   H2O + NADPH + magnesium-protoporphyrin IX 13-monomethyl ester <-> 3 H(+) + NADP(+) + 131-hydroxy-magnesium-protoporphyrin IX 13-monomethyl ester  (intracellular)

243. MNXR21510_i, EC 1.1.1.100
   H(+) + a 3-oxo-pimelyl-[acp] methyl ester + NADPH <-> a 3R-hydroxypimelyl-[acp] methyl ester + NADP(+)  (intracellular)

244. MNXR21511_i, EC 4.2.1.59
   a 3R-hydroxypimelyl-[acp] methyl ester <-> an enoylpimelyl-[acp] methyl ester + H2O  (intracellular)

245. MNXR64040_i, EC 1.1.1.100
   H(+) + a cis,cis-delta7,19-3-oxo-C38:2-[acp] + NADPH <-> a cis,cis-delta7,19-3-hydroxyC38:2-[acp] + NADP(+)  (intracellular)
   Genes: MetaCyc_GHXS_1099_MONOMER

246. MNXR64074_i, EC 1.1.1.100
   H(+) + a cis,cis-delta21,39-3-oxo-C58:2-[acp] + NADPH <-> a cis,cis-delta21,39-3-hydroxyC58:2-[acp] + NADP(+)  (intracellular)
   Genes: MetaCyc_GHXS_1099_MONOMER

247. MNXR64085_i, EC 1.1.1.100
   H(+) + a cis,cis-delta11,29-3-oxo-C48:2-[acp] + NADPH <-> a cis,cis-delta11,29-3-hydroxy C48:2-[acp] + NADP(+)  (intracellular)
   Genes: MetaCyc_GHXS_1099_MONOMER

248. MNXR64091_i, EC 1.1.1.100
   H(+) + a cis,cis-delta19,31-3-oxo-C50:2-[acp] + NADPH <-> a cis,cis-delta19,31-3-hydroxyC50:2-[acp] + NADP(+)  (intracellular)
   Genes: MetaCyc_GHXS_1099_MONOMER

249. MNXR20965_i, EC 1.1.1.100
   H(+) + a 3-oxo-cis-Δ7-tetradecenoyl-[acp] + NADPH <-> a 3R-hydroxy cis Δ7-tetradecenoyl-[acp] + NADP(+)  (intracellular)
   Genes: MetaCyc_GHXS_1099_MONOMER

250. MNXR20966_i, EC 4.2.1.59
   a 3R-hydroxy cis Δ7-tetradecenoyl-[acp] <-> a trans-Δ3-cis-Δ7-tetradecenoyl-[acp] + H2O  (intracellular)

251. MNXR23892_i, EC 1.1.1.100
   H(+) + a 3-oxo-cis-vaccenoyl-[acp] + NADPH <-> a (R)-3-hydroxy-cis-vaccenoyl-[acp] + NADP(+)  (intracellular)

252. MNXR23893_i, EC 4.2.1.59
   a (R)-3-hydroxy-cis-vaccenoyl-[acp] <-> a cis-vaccen-2-enoyl-[acp] + H2O  (intracellular)

253. MNXR64031_i, EC 1.1.1.100
   H(+) + a cis,cis-delta13,25-3-oxo-C44:2-[acp] + NADPH <-> a cis,cis-delta13,25-3-hydroxyC44:2-[acp] + NADP(+)  (intracellular)
   Genes: MetaCyc_GHXS_1099_MONOMER

254. MNXR64012_i, EC 1.1.1.100
   H(+) + a cis-delta19-3-oxo-C38:1-[acp] + NADPH <-> a cis-delta19-3-hydroxyC38:1-[acp] + NADP(+)  (intracellular)

255. MNXR23882_i, EC 1.1.1.100
   H(+) + NADPH + a 3-oxo-palmitoyl-[acp] <-> an (R)-3-hydroxypalmitoyl-[acp] + NADP(+)  (intracellular)

256. MNXR20008_i, EC 4.2.1.59
   H2O + a trans hexadecenoyl-[acp] <-> an (R)-3-hydroxypalmitoyl-[acp]  (intracellular)

257. MNXR64021_i, EC 1.1.1.100
   H(+) + a cis-delta11-3-oxo-C30:1-[acp] + NADPH <-> a cis-delta11-3-hydroxyC30:1-[acp] + NADP(+)  (intracellular)

258. MNXR64079_i, EC 1.1.1.100
   H(+) + a cis,cis-delta17,29-3-oxo-C48:2-[acp] + NADPH <-> a cis,cis-delta17,29-3-hydroxyC48:2-[acp] + NADP(+)  (intracellular)
   Genes: MetaCyc_GHXS_1099_MONOMER

259. MNXR21506_i, EC 1.1.1.100
   H(+) + a 3-oxo-glutaryl-[acp] methyl ester + NADPH <-> a 3R-hydroxyglutaryl-[acp] methyl ester + NADP(+)  (intracellular)

260. MNXR21507_i, EC 4.2.1.59
   a 3R-hydroxyglutaryl-[acp] methyl ester <-> an enoylglutaryl-[acp] methyl ester + H2O  (intracellular)

261. MNXR23888_i, EC 1.1.1.100
   H(+) + a 3-oxo-petroslinoyl-[acp] + NADPH <-> a (R)-3-hydroxypetroselinoyl-[acp] + NADP(+)  (intracellular)

262. MNXR64039_i, EC 1.1.1.100
   H(+) + a cis-delta13-3-oxo-C32:1-[acp] + NADPH <-> a cis-delta13-3-hydroxyC32:1-[acp] + NADP(+)  (intracellular)

263. MNXR64051_i, EC 1.1.1.100
   H(+) + a cis-delta15-3-oxo-C34:1-[acp] + NADPH <-> a cis-delta15-3-hydroxyC34:1-[acp] + NADP(+)  (intracellular)

264. MNXR64059_i, EC 1.1.1.100
   H(+) + a cis,cis-delta19,37-3-oxo-C56:2-[acp] + NADPH <-> a cis,cis-delta19,37-3-hydroxy-C56:2-[acp] + NADP(+)  (intracellular)
   Genes: MetaCyc_GHXS_1099_MONOMER

265. MNXR64065_i, EC 1.1.1.100
   H(+) + a cis,cis-delta15,27-3-oxo-C46:2-[acp] + NADPH <-> a cis,cis-delta15,27-3-hydroxyC46:2-[acp] + NADP(+)  (intracellular)
   Genes: MetaCyc_GHXS_1099_MONOMER

266. MNXR64073_i, EC 1.1.1.100
   H(+) + a cis,cis-delta9,27-3-oxo-C46:2-[acp] + NADPH <-> a cis,cis-delta9,27-3-hydroxyC46:2-[acp] + NADP(+)  (intracellular)
   Genes: MetaCyc_GHXS_1099_MONOMER

267. MNXR64052_i, EC 1.1.1.100
   H(+) + a cis-delta7-3-oxo-C26:1-[acp] + NADPH <-> a cis-delta7-3-hydroxyC26:1-[acp] + NADP(+)  (intracellular)

268. MNXR64011_i, EC 1.1.1.100
   H(+) + a cis,cis-delta13,31-3-oxo-C50:2-[acp] + NADPH <-> a cis,cis-delta13,31-3-hydroxy C50:2-[acp] + NADP(+)  (intracellular)
   Genes: MetaCyc_GHXS_1099_MONOMER

269. MNXR23868_i, EC 1.1.1.100
   H(+) + NADPH + a 3-oxo-octanoyl-[acp] <-> a (R)-3-hydroxyoctanoyl-[acp] + NADP(+)  (intracellular)